Path2Models BMID000000141139: Glycine, serine and threonine metabolism
Organism: Stenotrophomonas maltophilia (strain R551-3)
33 reactions and 58 genes.
The model assigns no subsystems; reactions are grouped by the KEGG pathway of their KEGG reaction, so a group may be only a fragment of its pathway. Arrows are two-way because the pipeline did not curate directions.

1. L-serine hydro-lyase (adding homocysteine; L-cystathionine-forming), EC 4.2.1.22
   H2O + L-cystathionine dizwitterion ⇌ homocysteine zwitterion + L-serine  (intracellular)
   Genes: Smal_0488 or MetaCyc_GH1H_3283_MONOMER

2. Trimethylaminoacetate:L-homosysteine S-methyltransferase, EC 2.1.1.5
   homocysteine zwitterion + betaine ⇌ N,N-dimethylglycine zwitterion + L-methionine zwitterion  (intracellular)
   Genes: Smal_2042 or Smal_2611 or Smal_2612

3. 5,10-Methylenetetrahydrofolate:glycine hydroxymethyltransferase, EC 2.1.2.1
   (6R)-5,10-methylenetetrahydrofolate + H2O + glycine ⇌ L-serine + (6S)-5,6,7,8-tetrahydrofolate  (intracellular)
   Genes: Smal_0573 or Smal_3073 or MetaCyc_GH1H_585_MONOMER

4. L-serine ammonia-lyase, EC 4.2.1.13, 4.3.1.15, 4.3.1.17, 4.3.1.19
   NH4(+) + pyruvate ⇌ L-serine  (intracellular)
   Genes: Smal_3047 or Smal_3331 or Smal_3833 or MetaCyc_GH1H_3118_MONOMER

5. CDP-diacylglycerol:L-serine 3-phosphatidyltransferase, EC 2.7.8.8
   H(+) + CMP + 3-sn-phosphatidyl-L-serine ⇌ a CDP-diacylglycerol + L-serine  (intracellular)
   Genes: Smal_0529 or Smal_2417 or MetaCyc_GH1H_541_MONOMER or MetaCyc_GH1H_2478_MONOMER

6. L-serine hydro-lyase [adding 1-C-(indol-3-yl)glycerol 3-phosphate; L-tryptophan and glyceraldehyde-3-phosphate-forming], EC 4.2.1.20
   H2O + D-glyceraldehyde 3-phosphate + L-tryptophan zwitterion ⇌ L-serine + (1S,2R)-1-C-(indol-3-yl)glycerol 3-phosphate(2-)  (intracellular)
   Genes: Smal_2841 or Smal_2843 or MetaCyc_GH1H_2913_MONOMER or MetaCyc_GH1H_2911_MONOMER

7. L-serine hydro-lyase (adding hydrogen sulfide, L-cysteine-forming), EC 4.2.1.22, 4.4.1.1
   H2O + L-cysteine zwitterion ⇌ H(+) + L-serine + hydrogen sulfide  (intracellular)
   Genes: Smal_0488

8. L-Serine:glyoxylate aminotransferase, EC 2.6.1.45
   L-serine + glyoxylate ⇌ glycine + 3-hydroxypyruvate  (intracellular)
   Genes: Smal_0573

9. Acetyl-CoA:glycine C-acetyltransferase, EC 2.3.1.29, 2.3.1.37
   H(+) + CoA + L-2-amino-3-oxobutanoate ⇌ acetyl-CoA(4-) + glycine  (intracellular)
   Genes: Smal_0804 or MetaCyc_GH1H_822_MONOMER

10. glycine:lipoylprotein oxidoreductase (decarboxylating and acceptor-aminomethylating), EC 1.4.4.2
   CO(2) + S(8)-aminomethyldihydrolipoylprotein ⇌ glycine + lipoylprotein  (intracellular)
   Genes: Smal_3000

11. L-threonine acetaldehyde-lyase (glycine-forming), EC 4.1.2.48, 4.1.2.5
   glycine + acetaldehyde ⇌ L-threonine zwitterion  (intracellular)
   Genes: MetaCyc_GH1H_3409_MONOMER

12. L-threonine ammonia-lyase (2-oxobutanoate-forming), EC 4.3.1.19
   NH4(+) + 2-oxobutanoate ⇌ L-threonine zwitterion  (intracellular)
   Genes: Smal_3331 or Smal_3833 or MetaCyc_GH1H_3406_MONOMER

13. O-phospho-L-homoserine phosphate-lyase (adding water;L-threonine-forming), EC 4.2.3.1, 4.2.99.2
   O-phosphonato-L-homoserine(2-) + H2O ⇌ L-threonine zwitterion + phosphate  (intracellular)
   Genes: Smal_1751 or MetaCyc_GH1H_1804_MONOMER

14. L-threonine:NAD+ oxidoreductase, EC 1.1.1.103
   2 H(+) + NADH(2-) + L-2-amino-3-oxobutanoate ⇌ L-threonine zwitterion + NAD(+)  (intracellular)
   Genes: Smal_0806 or MetaCyc_GH1H_824_MONOMER

15. p-cumic alcohol:NAD+ oxidoreductase, EC 1.2.1.3, 1.2.1.8
   H2O + betaine aldehyde + NAD(+) ⇌ 2 H(+) + NADH(2-) + betaine  (intracellular)
   Genes: Smal_1833 or MetaCyc_GH1H_1887_MONOMER

16. p-Cumic alcohol:NADP+ oxidoreductase, EC 1.2.1.8
   H2O + betaine aldehyde + NADP(+) ⇌ 2 H(+) + betaine + NADPH  (intracellular)
   Genes: Smal_1833

17. 3-Phospho-D-glycerate:NAD+ 2-oxidoreductase, EC 1.1.1.95
   H(+) + NADH(2-) + 3-phospho-hydroxypyruvate ⇌ 3-phospho-D-glycerate + NAD(+)  (intracellular)
   Genes: Smal_1787 or MetaCyc_GH1H_1840_MONOMER

18. 2-Phospho-D-glycerate 2,3-phosphomutase, EC 5.4.2.1, 5.4.2.4
   3-phospho-D-glycerate ⇌ 2-phospho-D-glycerate  (intracellular)
   Genes: Smal_0462 or Smal_0808 or Smal_1198 or MetaCyc_GH1H_474_MONOMER or MetaCyc_GH1H_826_MONOMER or MetaCyc_GH1H_1232_MONOMER

19. ATP:(R)-glycerate 3-phosphotransferase, EC 2.7.1.31
   H(+) + 3-phospho-D-glycerate + ADP ⇌ D-glycerate + ATP  (intracellular)
   Genes: Smal_3034

20. L-Homoserine:NAD+ oxidoreductase, EC 1.1.1.3
   H(+) + NADH(2-) + L-aspartate 4-semialdehyde ⇌ L-homoserine zwitterion + NAD(+)  (intracellular)
   Genes: Smal_1749 or Smal_3049

21. ATP:L-homoserine O-phosphotransferase, EC 2.7.1.39
   H(+) + O-phosphonato-L-homoserine(2-) + ADP ⇌ ATP + L-homoserine zwitterion  (intracellular)
   Genes: Smal_1750 or MetaCyc_GH1H_1803_MONOMER

22. L-homoserine:NADP+ oxidoreductase, EC 1.1.1.3
   H(+) + L-aspartate 4-semialdehyde + NADPH ⇌ L-homoserine zwitterion + NADP(+)  (intracellular)
   Genes: Smal_1749 or Smal_3049 or MetaCyc_GH1H_1802_MONOMER or MetaCyc_GH1H_3120_MONOMER

23. L-Aspartate-4-semialdehyde:NADP+ oxidoreductase (phosphorylating), EC 1.2.1.11
   H(+) + 4-phosphonato-L-aspartic acid(2-) + NADPH ⇌ L-aspartate 4-semialdehyde + NADP(+) + phosphate  (intracellular)
   Genes: Smal_2854 or MetaCyc_GH1H_2924_MONOMER

24. R08558, EC 1.1.1.-, 1.1.1.1
   H(+) + betaine aldehyde + NADPH ⇌ NADP(+) + choline  (intracellular)
   Genes: Smal_1832

25. choline:acceptor 1-oxidoreductase, EC 1.1.99.1
   choline + an oxidized electron acceptor ⇌ AH2 + betaine aldehyde  (intracellular)
   Genes: Smal_1832 or MetaCyc_GH1H_1886_MONOMER

26. R08557, EC 1.1.1.-, 1.1.1.1, 1.1.99.1
   H(+) + NADH(2-) + betaine aldehyde ⇌ NAD(+) + choline  (intracellular)
   Genes: Smal_1832 or MetaCyc_GH1H_1886_MONOMER

27. dihydrolipoylprotein:NAD+ oxidoreductase, EC 1.8.1.4
   H(+) + NADH(2-) + lipoylprotein ⇌ dihydrolipoylprotein + NAD(+)  (intracellular)
   Genes: Smal_2632 or Smal_3520

28. S-aminomethyldihydrolipoylprotein:(6S)-tetrahydrofolate aminomethyltransferase (ammonia-forming), EC 2.1.2.10
   NH4(+) + dihydrolipoylprotein + (6R)-5,10-methylenetetrahydrofolate ⇌ (6S)-5,6,7,8-tetrahydrofolate + S(8)-aminomethyldihydrolipoylprotein  (intracellular)
   Genes: Smal_3073 or Smal_0573

29. O-phospho-L-serine phosphohydrolase, EC 3.1.3.2, 3.1.3.26, 3.1.3.3, 3.1.3.8
   H2O + O-phospho-L-serine ⇌ L-serine + phosphate  (intracellular)

30. L-cystathionine cysteine-lyase (deaminating; 2-oxobutanoate-forming), EC 4.4.1.1
   H2O + L-cystathionine dizwitterion ⇌ NH4(+) + 2-oxobutanoate + L-cysteine zwitterion  (intracellular)
   Genes: Smal_0489 or MetaCyc_GH1H_501_MONOMER

31. aminoacetone:oxygen oxidoreductase(deaminating), EC 1.4.3.21, 1.4.3.4
   NH4(+) + hydrogen peroxide + methylglyoxal ⇌ ammonioacetone + H2O + dioxygen  (intracellular)

32. ATP:L-aspartate 4-phosphotransferase, EC 2.7.2.4
   ATP + L-aspartate(1-) ⇌ 4-phosphonato-L-aspartic acid(2-) + ADP  (intracellular)
   Genes: Smal_1011 or Smal_1749 or MetaCyc_GH1H_1044_MONOMER

33. 3-Phosphoserine:2-oxoglutarate aminotransferase, EC 2.6.1.52
   2-oxoglutarate + O-phospho-L-serine ⇌ 3-phospho-hydroxypyruvate + L-glutamate  (intracellular)
   Genes: Smal_2540 or MetaCyc_GH1H_2601_MONOMER